One subsystem of SRR9206178.asm1 (Gibbons-Lab/2021_microbiome_course_data), a genome-scale metabolic model of an organism or community that the file does not name: 20 reactions and 25 genes.
The model file names no subsystems; reactions are grouped by the subsystem or pathway that their identifiers have in BiGG, VMH, KEGG or MetaCyc, so a group may be only a fragment of its pathway.

1. 3-deoxy-D-arabino-heptulosonate 7-phosphate synthetase, EC 2.5.1.54
   D-Erythrose 4-phosphate + H2O + Phosphoenolpyruvate → 2-Dehydro-3-deoxy-D-arabino-heptonate 7-phosphate + Phosphate  (cytosol)
   Genes: k141_43_16

2. 3-dehydroquinate synthase, EC 4.2.3.4
   2-Dehydro-3-deoxy-D-arabino-heptonate 7-phosphate → 3-Dehydroquinate + Phosphate  (cytosol)
   Genes: k141_32_73

3. 3-dehydroquinate dehydratase, irreversible, EC 4.2.1.10
   3-Dehydroquinate → 3-Dehydroshikimate + H2O  (cytosol)
   Genes: k141_23_64 or k141_29_251 or k141_32_73

4. Shikimate dehydrogenase, EC 1.1.1.25, 1.1.1.282
   3-Dehydroshikimate + H+ + NADPH ⇌ NADP+ + Shikimate  (cytosol)
   Genes: k141_32_230 or k141_32_73 or k141_40_85

5. Shikimate kinase, EC 2.7.1.71
   ATP + Shikimate → ADP + H+ + Shikimate 5-phosphate  (cytosol)
   Genes: k141_13_71 or k141_32_73

6. 3-phosphoshikimate 1-carboxyvinyltransferase, EC 2.5.1.19
   Phosphoenolpyruvate + Shikimate 5-phosphate ⇌ 5-O-(1-Carboxyvinyl)-3-phosphoshikimate + Phosphate  (cytosol)
   Genes: k141_32_67 or k141_32_73

7. Chorismate synthase, EC 4.2.3.5
   5-O-(1-Carboxyvinyl)-3-phosphoshikimate → Chorismate + Phosphate  (cytosol)
   Genes: k141_58_327

8. Anthranilate synthase, EC 4.1.3.27
   Chorismate + L-Glutamine → Anthranilate + L-Glutamate + H+ + Pyruvate  (cytosol)
   Genes: k141_17_76 or k141_17_77 or (k141_17_75 and k141_17_77) or (k141_17_76 and k141_17_77)

9. Anthranilate phosphoribosyltransferase, EC 2.4.2.18
   Anthranilate + 5-Phospho-alpha-D-ribose 1-diphosphate → Diphosphate + N-(5-Phospho-D-ribosyl)anthranilate  (cytosol)
   Genes: k141_17_75 or k141_17_76 or k141_17_77

10. Phosphoribosylanthranilate isomerase (irreversible), EC 5.3.1.24
   N-(5-Phospho-D-ribosyl)anthranilate → 1-(2-Carboxyphenylamino)-1-deoxy-D-ribulose 5-phosphate  (cytosol)
   Genes: k141_17_73 or k141_17_74 or k141_30_131

11. Indole-3-glycerol-phosphate synthase, EC 4.1.1.48
   1-(2-Carboxyphenylamino)-1-deoxy-D-ribulose 5-phosphate + H+ → C'-(3-Indolyl)-glycerol 3-phosphate + CO2 + H2O  (cytosol)
   Genes: k141_17_73 or k141_17_74 or k141_17_76

12. Tryptophan synthase (indoleglycerol phosphate), EC 4.2.1.20
   C'-(3-Indolyl)-glycerol 3-phosphate + L-Serine → Glyceraldehyde 3-phosphate + H2O + L-Tryptophan  (cytosol)
   Genes: k141_17_72 or k141_17_78 or (k141_17_72 and k141_17_78) or (k141_17_72 and k141_29_215) or (k141_17_72 and k141_17_78 and k141_29_215)

13. Tryptophan synthase (indoleglycerol phosphate), EC 4.1.2.8, 4.2.1.20
   C'-(3-Indolyl)-glycerol 3-phosphate → Glyceraldehyde 3-phosphate + Indole  (cytosol)
   Genes: k141_17_72 or k141_17_78 or (k141_17_72 and k141_17_78)

14. Tryptophan synthase (indole), EC 4.2.1.122, 4.2.1.20
   Indole + L-Serine → H2O + L-Tryptophan  (cytosol)
   Genes: k141_17_78 or k141_29_215 or (k141_17_72 and k141_17_78)

15. Phenylalanine transaminase, EC 2.6.1.1, 2.6.1.5, 2.6.1.57, 2.6.1.9
   2-Oxoglutarate + L-Phenylalanine ⇌ L-Glutamate + Phenylpyruvate  (cytosol)
   Genes: k141_13_393 or k141_17_249 or k141_30_262 or k141_46_6 or k141_51_38 or (k141_17_249 and k141_46_6)

16. Tyrosine transaminase, EC 2.6.1.1, 2.6.1.5, 2.6.1.57, 2.6.1.9
   2-Oxoglutarate + L-Tyrosine ⇌ 3-(4-Hydroxyphenyl)pyruvate + L-Glutamate  (cytosol)
   Genes: k141_13_393 or k141_17_249 or k141_30_262 or k141_46_6 or k141_51_38 or (k141_17_249 and k141_46_6)

17. Tyrosine transaminase  irreversible, EC 2.6.1.1, 2.6.1.5, 2.6.1.57, 2.6.1.9
   3-(4-Hydroxyphenyl)pyruvate + L-Glutamate → 2-Oxoglutarate + L-Tyrosine  (cytosol)
   Genes: k141_13_393 or k141_30_262

18. Chorismate mutase, EC 5.4.99.5
   Chorismate → Prephenate  (cytosol)
   Genes: k141_43_14 or k141_43_16 or k141_43_17

19. Prephenate dehydrogenase, EC 1.3.1.12
   NAD+ + Prephenate → 3-(4-Hydroxyphenyl)pyruvate + CO2 + NADH  (cytosol)
   Genes: k141_43_17

20. Prephenate dehydratase, EC 4.2.1.51, 4.2.1.91
   H+ + Prephenate → CO2 + H2O + Phenylpyruvate  (cytosol)
   Genes: k141_43_14

Subsystem: Tyrosine, Tryptophan, and Phenylalanine Metabolism